A KEGG organism pathway
Organism: Chlorobium phaeobacteroides DSM 266 (Prokaryotes > Bacteria > Chlorobiota > Chlorobium)
Derived from the reference map by orthology, which does not show that the pathway is active here.

[Reactions]
* Cys-Gly => Glycine + L-Cysteine. Cys-Gly + H2O <=> L-Cysteine + Glycine (R00899, EC 3.4.11.1, 3.4.13.-). Catalysed by leucyl aminopeptidase: Cpha266_1537; dipeptidase D: Cpha266_1680.
* R-S-Cysteinylglycine => S-Substituted L-cysteine + Glycine. R-S-Cysteinylglycine + H2O <=> S-Substituted L-cysteine + Glycine (R04951, EC 3.4.11.1, 3.4.13.-). Catalysed by leucyl aminopeptidase: Cpha266_1537; dipeptidase D: Cpha266_1680.
* NADP+ => NADPH. Isocitrate + NADP+ <=> 2-Oxoglutarate + CO2 + NADPH + H+ (R00267, EC 1.1.1.42). Catalysed by isocitrate dehydrogenase: Cpha266_0680.
* NADP+ => NADPH. 6-Phospho-D-gluconate + NADP+ <=> D-Ribulose 5-phosphate + CO2 + NADPH + H+ (R01528, EC 1.1.1.44). Catalysed by 6-phosphogluconate dehydrogenase: Cpha266_2151.
* NADP+ => NADPH. beta-D-Glucose 6-phosphate + NADP+ <=> D-Glucono-1,5-lactone 6-phosphate + NADPH + H+ (R02736, EC 1.1.1.363, 1.1.1.49). Catalysed by glucose-6-phosphate 1-dehydrogenase: Cpha266_2150.

[Other genes on the map]
* [EC:3.4.13.-]

This pathway is Glutathione metabolism - Chlorobium phaeobacteroides DSM 266.
KEGG pathway cph00480
Class: Metabolism > Metabolism of other amino acids
